Pathway: Fluorobenzoate degradation - Chloroflexus aurantiacus Y-400-fl
KEGG pathway chl00364
Organism: Chloroflexus aurantiacus Y-400-fl (Prokaryotes > Bacteria > Chloroflexota > Chloroflexus)
The steps and any description are KEGG's general ones. This genome's genes are matched to them by orthology.
Class: Metabolism > Xenobiotics biodegradation and metabolism

## Reactions
  5-Fluoromuconolactone => 2-Maleylacetate. 5-Fluoromuconolactone + H2O <=> 2-Maleylacetate + Hydrofluoric acid (R08120, EC 3.1.1.45). Catalysed by carboxymethylenebutenolidase: Chy400_2841.
  4-Fluoromuconolactone => 2-Maleylacetate. 4-Fluoromuconolactone + H2O <=> 2-Maleylacetate + Hydrofluoric acid (R08121, EC 3.1.1.45). Catalysed by carboxymethylenebutenolidase: Chy400_2841.
